Cardiolipin Biosynthesis CL(16:0/20:3(8Z,11Z,14Z)/20:5(5Z,8Z,11Z,14Z,17Z)/20:5(5Z,8Z,11Z,14Z,17Z)) (SMP0083907, PW084925)

Organism: Caenorhabditis elegans
Category: Metabolic

Steps:
1. NADH + Dihydroxyacetone phosphate + Hydrogen Ion => NAD + Glycerol 3-phosphate; catalyst: Glycerol-3-phosphate dehydrogenase [NAD(+)], cytoplasmic (gpdh-2)
2. Palmityl-CoA + Glycerol 3-phosphate => Coenzyme A + LPA(16:0/0:0); catalyst: Probable glycerol-3-phosphate acyltransferase, mitochondrial (acl-6)
3. Dihomo-gamma-Linolenoyl-CoA + LPA(16:0/0:0) => Coenzyme A + PA(16:0/20:3(8Z,11Z,14Z)); catalyst: Putative 1-acyl-sn-glycerol-3-phosphate acyltransferase acl-1 (acl-1)
4. Transport: PA(16:0/20:3(8Z,11Z,14Z)) [Mitochondrial Outer Membrane] => PA(16:0/20:3(8Z,11Z,14Z)) [Mitochondrial Inner Membrane]
5. Cytidine triphosphate + PA(16:0/20:3(8Z,11Z,14Z)) => CDP-DG(16:0/20:3(8Z,11Z,14Z)) + Pyrophosphate; catalyst: Phosphatidate cytidylyltransferase (cdgs-1); EC 2.7.7.41
6. CDP-DG(16:0/20:3(8Z,11Z,14Z)) + Glycerol 3-phosphate => Cytidine monophosphate + PGP(16:0/20:3(8Z,11Z,14Z)); catalyst: CDP-diacylglycerol--glycerol-3-phosphate 3-phosphatidyltransferase (pgs-1); EC 2.7.8.5
7. Water + PGP(16:0/20:3(8Z,11Z,14Z)) => PG(16:0/20:3(8Z,11Z,14Z)) + Phosphate; catalyst: Uncharacterized protein (F13D11.3)
8. PG(16:0/20:3(8Z,11Z,14Z)) + CDP-DG(20:5(5Z,8Z,11Z,14Z,17Z)/20:5(5Z,8Z,11Z,14Z,17Z)) => Cytidine monophosphate + CL(16:0/20:3(8Z,11Z,14Z)/20:5(5Z,8Z,11Z,14Z,17Z)/20:5(5Z,8Z,11Z,14Z,17Z)); catalyst: Probable cardiolipin synthase (CMP-forming) (crls-1)

Linked pathways:
Glycolysis via Dihydroxyacetone phosphate

Proteins:
Probable glycerol-3-phosphate dehydrogenase 2 (gpdh-2, P34517); Probable cardiolipin synthase (CMP-forming) (crls-1, O01916); Uncharacterized protein (F13D11.3, Q19388); CDP-diacylglycerol--glycerol-3-phosphate 3-phosphatidyltransferase (pgs-1, Q9BL79); Phosphatidate cytidylyltransferase (cdgs-1, P53439); Putative 1-acyl-sn-glycerol-3-phosphate acyltransferase acl-1 (acl-1, Q93841); Probable glycerol-3-phosphate acyltransferase, mitochondrial (acl-6, Q22949)

Metabolites:
CDP-DG(16:0/20:3(8Z,11Z,14Z)); CDP-DG(20:5(5Z,8Z,11Z,14Z,17Z)/20:5(5Z,8Z,11Z,14Z,17Z)); CL(16:0/20:3(8Z,11Z,14Z)/20:5(5Z,8Z,11Z,14Z,17Z)/20:5(5Z,8Z,11Z,14Z,17Z)); Coenzyme A; Cytidine monophosphate; Cytidine triphosphate; Dihomo-gamma-Linolenoyl-CoA; Dihydroxyacetone phosphate; Glycerol 3-phosphate; Hydrogen Ion; LPA(16:0/0:0); NAD; NADH; PA(16:0/20:3(8Z,11Z,14Z)); PG(16:0/20:3(8Z,11Z,14Z)); PGP(16:0/20:3(8Z,11Z,14Z)); Palmityl-CoA; Phosphate; Pyrophosphate; Water

Summary:
Cardiolipin (CL) is an important component of the inner mitochondrial membrane where it constitutes about 20% of the total lipid composition. It is essential for the optimal function of numerous enzymes that are involved in mitochondrial energy metabolism (Wikipedia). Cardiolipin biosynthesis occurs mainly in the mitochondria, but there also exists an alternative synthesis route for CDP-diacylglycerol that takes place in the endoplasmic reticulum. This second route may supplement this pathway. All membrane-localized enzymes are coloured dark green in the image. First, dihydroxyacetone phosphate (or glycerone phosphate) from glycolysis is used by the cytosolic enzyme glycerol-3-phosphate dehydrogenase [NAD(+)] to synthesize sn-glycerol 3-phosphate. Second, the mitochondrial outer membrane enzyme glycerol-3-phosphate acyltransferase esterifies an acyl-group to the sn-1 position of sn-glycerol 3-phosphate to form 1-acyl-sn-glycerol 3-phosphate (lysophosphatidic acid or LPA). Third, the enzyme 1-acyl-sn-glycerol-3-phosphate acyltransferase converts LPA into phosphatidic acid (PA or 1,2-diacyl-sn-glycerol 3-phosphate) by esterifying an acyl-group to the sn-2 position of the glycerol backbone. PA is then transferred to the inner mitochondrial membrane to continue cardiolipin synthesis. Fourth, magnesium-dependent phosphatidate cytidylyltransferase catalyzes the conversion of PA into CDP-diacylglycerol. Fifth, CDP-diacylglycerol--glycerol-3-phosphate 3-phosphatidyltransferase synthesizes phosphatidylglycerophosphate (PGP). Sixth, phosphatidylglycerophosphatase and protein-tyrosine phosphatase dephosphorylates PGP to form phosphatidylglycerol (PG). Last, cardiolipin synthase catalyzes the synthesis of cardiolipin by transferring a phosphatidyl group from a second CDP-diacylglycerol to PG.